Cysteine Metabolism in Acetivibrio cellulolyticus CD2
Subsystem of EMBL GEMs Acetivibrio cellulolyticus CD2, a genome-scale metabolic model of Acetivibrio cellulolyticus CD2. It holds 11 reactions and 11 genes.
The model file names no subsystems; reactions are grouped by the subsystem or pathway that their identifiers have in BiGG, VMH, KEGG or MetaCyc, so a group may be only a fragment of its pathway.

1. Alanyl aminopeptidase (cys-gly), EC 3.4.13.18
   Cys-Gly + H2O -> L-Cysteine + Glycine  (cytosol)
   Genes: WP_010250166.1

2. Cysteine desulfurase
   L-Cysteine -> L-Alanine + Sulfur  (cytosol)
   Genes: WP_010250166.1

3. Cysteine transaminase, EC 2.6.1.3
   2-Oxoglutarate + L-Cysteine <-> L-Glutamate + Mercaptopyruvate  (cytosol)
   Genes: WP_010251954.1

4. Sulfate adenyltransferase, EC 2.7.7.4
   ATP + GTP + H2O + Sulfate -> Adenosine 5'-phosphosulfate + GDP + Phosphate + Diphosphate  (cytosol)
   Genes: WP_010244880.1

5. Adenylyl-sulfate kinase, EC 2.7.1.25
   Adenosine 5'-phosphosulfate + ATP -> ADP + H+ + 3'-Phosphoadenylyl sulfate  (cytosol)
   Genes: WP_010248023.1

6. Phosphoadenylyl-sulfate reductase (thioredoxin), EC 1.8.4.8
   3'-Phosphoadenylyl sulfate + Reduced thioredoxin -> 2 H+ + Adenosine 3',5'-bisphosphate + Sulfite + Oxidized thioredoxin  (cytosol)
   Genes: WP_010244645.1 or WP_010248269.1

7. 3',5'-bisphosphate nucleotidase, EC 3.1.3.7
   H2O + Adenosine 3',5'-bisphosphate -> AMP + Phosphate  (cytosol)

8. Phosphoadenylyl-sulfate reductase (glutaredoxin), EC 1.8.4.8
   Glutaredoxin (reduced) + 3'-Phosphoadenylyl sulfate -> Glutaredoxin (oxidized) + 2 H+ + Adenosine 3',5'-bisphosphate + Sulfite  (cytosol)
   Genes: WP_010245050.1

9. Serine O-acetyltransferase, EC 2.3.1.30
   Acetyl-CoA + L-Serine <-> O-Acetyl-L-serine + CoA  (cytosol)
   Genes: WP_010681027.1

10. Cysteine synthase, EC 2.5.1.65
   O-Acetyl-L-serine + Hydrogen sulfide -> Acetate + L-Cysteine + H+  (cytosol)
   Genes: WP_010243100.1 or WP_010249298.1

11. O-acetyl-L-serine sulfhydrylase, EC 2.5.1.47
   O-Acetyl-L-serine + Thiosulfate -> Acetate + S-Sulfo-L-cysteine  (cytosol)
   Genes: WP_010249095.1